NAD Metabolism in an organism or community that the file does not name
Subsystem of Product (YiannisVasilas/Project), a genome-scale metabolic model of an organism or community that the file does not name. It holds 6 reactions and 11 genes.
The model file names no subsystems; reactions are grouped by the subsystem or pathway that their identifiers have in BiGG, VMH, KEGG or MetaCyc, so a group may be only a fragment of its pathway.

1. 5-nucleotidase, EC 3.1.3.-, 3.1.3.5
   H2O + NicotinamideD-ribonucleotide → Orthophosphate + N-Ribosylnicotinamide  (cytosol)
   Genes: 73_105 or 111_178 or 68_13 or 113_143

2. purine nucleoside phosphorylase, EC 2.4.2, 2.4.2.1
   Orthophosphate + N-Ribosylnicotinamide → H + Nicotinamide + alpha-D-Ribose1-phosphate  (cytosol)
   Genes: 21_2 or 111_223

3. 5-nucleotidase, EC 3.1.3.-, 3.1.3.5
   H2O + NicotinateD-ribonucleotide → NicotinateD-ribonucleoside + Orthophosphate  (cytosol)
   Genes: 73_105 or 111_178 or 68_13 or 113_143

4. purine nucleoside phosphorylase, EC 2.4.2.1
   NicotinateD-ribonucleoside + Orthophosphate → H + Nicotinate + alpha-D-Ribose1-phosphate  (cytosol)
   Genes: 21_2 or 111_223

5. nicotinic acid mononucleotide adenylyltransferase, EC 2.7.7.1, 2.7.7.18
   ATP + H + NicotinateD-ribonucleotide ⇌ Deamino-NAD + Diphosphate  (cytosol)
   Genes: 38_11 or 42_10 or 83_51

6. Deamino-NAD+ nucleotidohydrolase, EC 3.6.1.22, 3.6.1.9
   Deamino-NAD + H2O → AMP + 2 H + NicotinateD-ribonucleotide  (cytosol)
   Genes: 73_104 or 11_12